glycolysis III (from glucose) in an organism or community that the file does not name
Subsystem of Fischerella-sp-NIES-3754 (paromita98/RECONSTRUCTION-OF-GENOME-SCALE-METABOLIC-MODEL), a genome-scale metabolic model of an organism or community that the file does not name. It holds 42 reactions and 11 genes.

reaction | equation | compartment | EC | gene rule | PMID
ATP:D-glucose 6-phosphotransferase | D-Glucose + ATP -> H+ + ADP + D-glucose-6-phosphate | cytosol | 2.7.1.1, 2.7.1.2 | - | -
D-glucose-6-phosphate aldose-ketose-isomerase | D-glucose-6-phosphate <-> D-fructose-6-phosphate | cytosol | 5.3.1.9 | NZ_AP017305_1_88318_89850 | -
ATP:D-fructose-6-phosphate 1-phosphotransferase | ATP + D-fructose-6-phosphate -> H+ + ADP + D-fructose-1,6-bisphosphate | cytosol | 2.7.1.11 | NZ_AP017305_1_104814_105872 or NZ_AP017305_1_3705435_3704362 | -
D-fructose-1,6-bisphosphate D-glyceraldehyde-3-phosphate-lyase (glycerone-phosphate-forming) | D-fructose-1,6-bisphosphate <-> Glycerone-phosphate + Glyceraldehyde3-phosphate | cytosol | 4.1.2.13, 4.1.2.7 | NZ_AP017305_1_3474520_3475569 | -
D-glyceraldehyde-3-phosphate aldose-ketose-isomerase | Glyceraldehyde3-phosphate <-> Glycerone-phosphate | cytosol | 5.3.1.1 | NZ_AP017305_1_2296793_2297515 | -
Sedoheptulose 1,7-bisphosphate D-glyceraldehyde-3-phosphate-lyase | Sedoheptulose 1,7-bisphosphate <-> Glycerone-phosphate + D-Erythrose4-phosphate | cytosol | 4.1.2.13, 4.1.2.7 | NZ_AP017305_1_3474520_3475569 | -
D-Fructose 1-phosphate D-glyceraldehyde-3-phosphate-lyase | D-fructose-1-phosphate <-> Glycerone-phosphate + D-Glyceraldehyde | cytosol | 4.1.2.13, 4.1.2.7 | NZ_AP017305_1_3474520_3475569 | -
beta-D-fructose-1,6-bisphosphate D-glyceraldehyde-3-phosphate-lyase (glycerone-phosphate-forming) | 1,6-di-O-phosphonato-beta-D-fructofuranose <-> Glycerone-phosphate + Glyceraldehyde3-phosphate | cytosol | 4.1.2.13, 4.1.2.7 | NZ_AP017305_1_3474520_3475569 | -
D-Glyceraldehyde-3-phosphate:NAD+ oxidoreductase(phosphorylating) | Phosphate + NAD + Glyceraldehyde3-phosphate <-> H+ + NADH + 1,3-Bisphospho-D-glycerate | cytosol | 1.2.1.12 | NZ_AP017305_1_2259329_2258310 or NZ_AP017305_1_4234134_4235123 | -
ATP:3-phospho-D-glycerate 1-phosphotransferase | 3-Phosphoglycerate + ATP <-> ADP + 1,3-Bisphospho-D-glycerate | cytosol | 2.7.2.3 | NZ_AP017305_1_3258890_3260086 | -
CTP:D-fructose-6-phosphate 1-phosphotransferase | CTP + D-fructose-6-phosphate -> H+ + CDP + D-fructose-1,6-bisphosphate | cytosol | 2.7.1.11 | NZ_AP017305_1_104814_105872 or NZ_AP017305_1_3705435_3704362 | -
CTP:pyruvate 2-O-phosphotransferase | H+ + Phosphoenolpyruvate + CDP -> Pyruvate + CTP | cytosol | 2.7.1.40 | NZ_AP017305_1_3934811_3933078 | -
CTP:Sedoheptulose 7-phosphate 1-phosphotransferase | CTP + Sedoheptulose7-phosphate -> H+ + CDP + Sedoheptulose 1,7-bisphosphate | cytosol | 2.7.1.11 | NZ_AP017305_1_104814_105872 or NZ_AP017305_1_3705435_3704362 | -
CTP:D-Tagatose 6-phosphate 1-phosphotransferase | CTP + D-Tagatose 6-phosphate -> H+ + CDP + D-Tagatose 1,6-biphosphate | cytosol | 2.7.1.11 | NZ_AP017305_1_104814_105872 or NZ_AP017305_1_3705435_3704362 | -
CTP:D-fructose-6-phosphate 1-phosphotransferase | CTP + 6-O-phosphonato-beta-D-fructofuranose -> H+ + CDP + 1,6-di-O-phosphonato-beta-D-fructofuranose | cytosol | 2.7.1.11 | NZ_AP017305_1_104814_105872 or NZ_AP017305_1_3705435_3704362 | -
UTP:D-fructose-6-phosphate 1-phosphotransferase | UTP + D-fructose-6-phosphate -> H+ + UDP + D-fructose-1,6-bisphosphate | cytosol | 2.7.1.11 | NZ_AP017305_1_104814_105872 or NZ_AP017305_1_3705435_3704362 | -
ITP:D-fructose-6-phosphate 1-phosphotransferase | ITP + D-fructose-6-phosphate -> H+ + IDP + D-fructose-1,6-bisphosphate | cytosol | 2.7.1.11 | NZ_AP017305_1_104814_105872 or NZ_AP017305_1_3705435_3704362 | -
ITP:pyruvate 2-O-phosphotransferase | H+ + Phosphoenolpyruvate + IDP -> Pyruvate + ITP | cytosol | 2.7.1.40 | NZ_AP017305_1_3934811_3933078 | -
ITP:Sedoheptulose 7-phosphate 1-phosphotransferase | ITP + Sedoheptulose7-phosphate -> H+ + IDP + Sedoheptulose 1,7-bisphosphate | cytosol | 2.7.1.11 | NZ_AP017305_1_104814_105872 or NZ_AP017305_1_3705435_3704362 | -
ITP:D-Tagatose 6-phosphate 1-phosphotransferase | ITP + D-Tagatose 6-phosphate -> H+ + IDP + D-Tagatose 1,6-biphosphate | cytosol | 2.7.1.11 | NZ_AP017305_1_104814_105872 or NZ_AP017305_1_3705435_3704362 | -
ITP:D-fructose-6-phosphate 1-phosphotransferase | ITP + 6-O-phosphonato-beta-D-fructofuranose -> H+ + IDP + 1,6-di-O-phosphonato-beta-D-fructofuranose | cytosol | 2.7.1.11 | NZ_AP017305_1_104814_105872 or NZ_AP017305_1_3705435_3704362 | -
beta-D-Glucose 6-phosphate ketol-isomerase | beta-D-Glucose 6-phosphate <-> D-fructose-6-phosphate | cytosol | 5.3.1.9 | NZ_AP017305_1_88318_89850 | -
alpha-D-Glucose 6-phosphate ketol-isomerase | D-glucose-6-phosphate <-> beta-D-Glucose 6-phosphate | cytosol | 5.3.1.9 | NZ_AP017305_1_88318_89850 | -
2-phospho-D-glycerate hydro-lyase (phosphoenolpyruvate-forming) | 2-Phospho-D-glycerate <-> H2O + Phosphoenolpyruvate | cytosol | 4.2.1.11 | NZ_AP017305_1_2260896_2262164 | -
ATP:pyruvate 2-O-phosphotransferase | H+ + ADP + Phosphoenolpyruvate -> Pyruvate + ATP | cytosol | 2.7.1.40 | NZ_AP017305_1_3934811_3933078 | -
GTP:pyruvate 2-O-phosphotransferase | H+ + Phosphoenolpyruvate + GDP -> Pyruvate + GTP | cytosol | 2.7.1.40 | NZ_AP017305_1_3934811_3933078 | -
UTP:pyruvate 2-O-phosphotransferase | H+ + UDP + Phosphoenolpyruvate -> Pyruvate + UTP | cytosol | 2.7.1.40 | NZ_AP017305_1_3934811_3933078 | -
UTP:Sedoheptulose 7-phosphate 1-phosphotransferase | UTP + Sedoheptulose7-phosphate -> H+ + UDP + Sedoheptulose 1,7-bisphosphate | cytosol | 2.7.1.11 | NZ_AP017305_1_104814_105872 or NZ_AP017305_1_3705435_3704362 | -
UTP:D-Tagatose 6-phosphate 1-phosphotransferase | UTP + D-Tagatose 6-phosphate -> H+ + UDP + D-Tagatose 1,6-biphosphate | cytosol | 2.7.1.11 | NZ_AP017305_1_104814_105872 or NZ_AP017305_1_3705435_3704362 | -
UTP:D-fructose-6-phosphate 1-phosphotransferase | UTP + 6-O-phosphonato-beta-D-fructofuranose -> H+ + UDP + 1,6-di-O-phosphonato-beta-D-fructofuranose | cytosol | 2.7.1.11 | NZ_AP017305_1_104814_105872 or NZ_AP017305_1_3705435_3704362 | -
dATP:pyruvate 2-O-phosphotransferase | H+ + Phosphoenolpyruvate + dADP -> Pyruvate + dATP | cytosol | 2.7.1.40 | NZ_AP017305_1_3934811_3933078 | -
dGTP:pyruvate 2-O-phosphotransferase | H+ + Phosphoenolpyruvate + dGDP -> Pyruvate + dGTP | cytosol | 2.7.1.40 | NZ_AP017305_1_3934811_3933078 | -
NTP:pyruvate O2-phosphotransferase | H+ + Phosphoenolpyruvate + NDP -> Pyruvate + NTP | cytosol | 2.7.1.40 | NZ_AP017305_1_3934811_3933078 | -
2,3-bisphospho-D-glycerate 2-phosphohydrolase | H2O + DPG -> Phosphate + 2 H+ + 3-Phosphoglycerate | cytosol | 5.4.2.11, 3.1.3.13 | - | -
2-Phospho-D-glycerate 2,3-phosphomutase | 2-Phospho-D-glycerate <-> 3-Phosphoglycerate | cytosol | 5.4.2.12 | NZ_AP017305_1_5186995_5185463 | -
ATP:beta-D-glucose 6-phosphotransferase | ATP + beta-D-Glucose -> H+ + ADP + beta-D-Glucose 6-phosphate | cytosol | 2.7.1.1, 2.7.1.2 | - | -
ATP:Sedoheptulose 7-phosphate 1-phosphotransferase | ATP + Sedoheptulose7-phosphate -> H+ + ADP + Sedoheptulose 1,7-bisphosphate | cytosol | 2.7.1.11 | NZ_AP017305_1_104814_105872 or NZ_AP017305_1_3705435_3704362 | -
ATP:D-tagatose-6-phosphate 1-phosphotransferase | ATP + D-Tagatose 6-phosphate -> H+ + ADP + D-Tagatose 1,6-biphosphate | cytosol | 2.7.1.11 | NZ_AP017305_1_104814_105872 or NZ_AP017305_1_3705435_3704362 | -
3-Phospho-D-erythronate hydro-lyase | 3-Phospho-D-erythronate <-> H2O + Phosphoenol-4-deoxy-3-tetrulosonate | cytosol | 4.2.1.11 | NZ_AP017305_1_2260896_2262164 | -
ATP:alpha-D-glucose 6-phosphotransferase | ATP + ALPHA-D-GLUCOSE -> H+ + ADP + 6-O-phosphonato-alpha-D-glucopyranose | cytosol | 2.7.1.1, 2.7.1.2 | - | -
alpha-D-Glucose 6-phosphate ketol-isomerase | 6-O-phosphonato-alpha-D-glucopyranose <-> 6-O-phosphonato-beta-D-fructofuranose | cytosol | 5.3.1.9 | NZ_AP017305_1_88318_89850 | -
ATP:D-fructose-6-phosphate 1-phosphotransferase | ATP + 6-O-phosphonato-beta-D-fructofuranose -> H+ + ADP + 1,6-di-O-phosphonato-beta-D-fructofuranose | cytosol | 2.7.1.11 | NZ_AP017305_1_104814_105872 or NZ_AP017305_1_3705435_3704362 | -